A KEGG organism pathway
Organism: Serratia sp. MYb239 (Prokaryotes > Bacteria > Enterobacteria > Serratia)
Derived from the reference map by orthology, which does not show that the pathway is active here.

## Reactions
* 1D-myo-Inositol 3-phosphate => myo-Inositol. 1D-myo-Inositol 3-phosphate + H2O <=> myo-Inositol + Orthophosphate (R01187, EC 3.1.3.25). Catalysed by myo-inositol-1(or 4)-monophosphatase: CLM71_17880, CLM71_23720.
* 1-Phosphatidyl-D-myo-inositol => Inositol 1-phosphate. 1-Phosphatidyl-D-myo-inositol + H2O <=> Inositol 1-phosphate + 1,2-Diacyl-sn-glycerol (R03332, EC 3.1.4.3). Catalysed by phospholipase C: CLM71_20370.
* Inositol 1-phosphate => myo-Inositol. Inositol 1-phosphate + H2O <=> myo-Inositol + Orthophosphate (R01185, EC 3.1.3.25). Catalysed by myo-inositol-1(or 4)-monophosphatase: CLM71_17880, CLM71_23720.
* myo-Inositol <=> 2,4,6/3,5-Pentahydroxycyclohexanone. myo-Inositol + NAD+ <=> 2,4,6/3,5-Pentahydroxycyclohexanone + NADH + H+ (R01183, EC 1.1.1.18). Catalysed by myo-inositol 2-dehydrogenase / D-chiro-inositol 1-dehydrogenase: CLM71_12070, CLM71_22485.
* 2,4,6/3,5-Pentahydroxycyclohexanone <=> 3D-3,5/4-Trihydroxycyclohexane-1,2-dione. 2,4,6/3,5-Pentahydroxycyclohexanone <=> 3D-3,5/4-Trihydroxycyclohexane-1,2-dione + H2O (R02782, EC 4.2.1.44). Catalysed by inosose dehydratase: iolE (CLM71_22475).
* 3D-3,5/4-Trihydroxycyclohexane-1,2-dione => 5-Deoxy-D-glucuronate. 3D-3,5/4-Trihydroxycyclohexane-1,2-dione + H2O <=> 5-Deoxy-D-glucuronate (R08603, EC 3.7.1.22). Catalysed by 3D-(3,5/4)-trihydroxycyclohexane-1,2-dione acylhydrolase (decyclizing): iolD (CLM71_22490).
* 5-Deoxy-D-glucuronate <=> 2-Deoxy-5-keto-D-gluconic acid (R08503, EC 5.3.1.30). Catalysed by 5-deoxy-glucuronate isomerase: iolB (CLM71_22505).
* 2-Deoxy-5-keto-D-gluconic acid => 2-Deoxy-5-keto-D-gluconic acid 6-phosphate. 2-Deoxy-5-keto-D-gluconic acid + ATP <=> 2-Deoxy-5-keto-D-gluconic acid 6-phosphate + ADP (R05661, EC 2.7.1.92). Catalysed by 5-dehydro-2-deoxygluconokinase: iolC (CLM71_22495).
* 3-Oxopropanoate => Acetyl-CoA. 3-Oxopropanoate + CoA + NAD+ <=> Acetyl-CoA + CO2 + NADH + H+ (R00705, EC 1.2.1.18, 1.2.1.27). Catalysed by malonate-semialdehyde dehydrogenase (acetylating) / methylmalonate-semialdehyde dehydrogenase: mmsA (CLM71_22510).
* 3-Oxopropanoate => Acetyl-CoA. 3-Oxopropanoate + CoA + NADP+ <=> Acetyl-CoA + CO2 + NADPH + H+ (R00706, EC 1.2.1.18). Catalysed by malonate-semialdehyde dehydrogenase (acetylating) / methylmalonate-semialdehyde dehydrogenase: mmsA.
* Glycerone phosphate => D-Glyceraldehyde 3-phosphate. D-Glyceraldehyde 3-phosphate <=> Glycerone phosphate (R01015, EC 5.3.1.1). Catalysed by triosephosphate isomerase (TIM): CLM71_23040.
* myo-Inositol 4-phosphate => myo-Inositol. myo-Inositol 4-phosphate + H2O <=> myo-Inositol + Orthophosphate (R01186, EC 3.1.3.25). Catalysed by myo-inositol-1(or 4)-monophosphatase: CLM71_17880, CLM71_23720.
* Phytic acid => Inositol 1,2,3,5,6-pentakisphosphate. Phytic acid + H2O <=> Inositol 1,2,3,5,6-pentakisphosphate + Orthophosphate (R03372, EC 3.1.3.26). Catalysed by 4-phytase / acid phosphatase: CLM71_23710.
* 1D-chiro-Inositol <=> 1-Keto-D-chiro-inositol. 1D-chiro-Inositol + NAD+ <=> 1-Keto-D-chiro-inositol + NADH + H+ (R09951, EC 1.1.1.369). Catalysed by myo-inositol 2-dehydrogenase / D-chiro-inositol 1-dehydrogenase: CLM71_12070, CLM71_22485.
* 1-Keto-D-chiro-inositol <=> 2,4,6/3,5-Pentahydroxycyclohexanone (R09952, EC 5.3.99.11). Catalysed by 2-keto-myo-inositol isomerase: CLM71_22520.

## Compounds on the reference map, across all species
Acetyl-CoA; D-Glucose 6-phosphate; Glycerone phosphate; D-Glyceraldehyde 3-phosphate; myo-Inositol; D-Glucuronate; 3-Oxopropanoate; D-Tagaturonate; 1,2-Diacyl-sn-glycerol; 2,4,6/3,5-Pentahydroxycyclohexanone; Inositol 1-phosphate; 1-Phosphatidyl-D-myo-inositol; Phytic acid; 1D-myo-Inositol 1,4-bisphosphate; 1D-myo-Inositol 1,3,4-trisphosphate; D-myo-Inositol 1,4,5-trisphosphate; 1D-myo-Inositol 1,3,4,5-tetrakisphosphate; 1-Phosphatidyl-1D-myo-inositol 4-phosphate; 1D-myo-Inositol 1,3,4,5,6-pentakisphosphate; myo-Inositol 4-phosphate; D-Bornesitol; L-Bornesitol; 1D-myo-Inositol 3-phosphate; D-myo-Inositol 1,3-bisphosphate; D-myo-Inositol 3,4-bisphosphate; 3D-3,5/4-Trihydroxycyclohexane-1,2-dione; 1D-myo-Inositol 1,3,4,6-tetrakisphosphate; 1D-myo-Inositol 3,4,5,6-tetrakisphosphate; 1-Phosphatidyl-1D-myo-inositol 3-phosphate; D-myo-Inositol 1,2,4,5,6-pentakisphosphate; Inositol 1,2,3,5,6-pentakisphosphate; 1-Phosphatidyl-D-myo-inositol 4,5-bisphosphate; Phosphatidylinositol-3,4,5-trisphosphate; scyllo-Inositol; 2-Deoxy-5-keto-D-gluconic acid; 2-Deoxy-5-keto-D-gluconic acid 6-phosphate; 1-Phosphatidyl-1D-myo-inositol 3,4-bisphosphate; 1D-myo-Inositol 1,4,5,6-tetrakisphosphate; 1-Phosphatidyl-1D-myo-inositol 3,5-bisphosphate; 1-Phosphatidyl-1D-myo-inositol 5-phosphate; 5-Deoxy-D-glucuronate; CDP-1L-myo-inositol; Bis(1L-myo-inositol)-3,1'-phosphate 1-phosphate; 1D-chiro-Inositol; 1-Keto-D-chiro-inositol; 3-Dehydro-scyllo-inosose; 5-Dehydro-L-gluconate

This pathway is Inositol phosphate metabolism - Serratia sp. MYb239.
KEGG pathway serm00562
Class: Metabolism > Carbohydrate metabolism

## Related pathways
* Glycolysis / Gluconeogenesis; Citrate cycle (TCA cycle); Pentose and glucuronate interconversions; Glycerophospholipid metabolism
